Pentose and glucuronate interconversions in [Clostridium] leptum (metagenomic species pangenome msp_0340)
Subsystem of Gut microbiome atlas model msp_0340, a genome-scale metabolic model of [Clostridium] leptum (metagenomic species pangenome msp_0340). It holds 24 reactions.
The model file names no subsystems; reactions are grouped by the subsystem or pathway that their identifiers have in BiGG, VMH, KEGG or MetaCyc, so a group may be only a fragment of its pathway.

1. UTP:alpha-D-glucose-1-phosphate uridylyltransferase (rxn00213), EC 2.7.7.9
   UTP + Glucose-1-phosphate <-> PPi + UDP-glucose  (cytosol)

2. UDPglucose:NAD+ oxidoreductase (rxn00211), EC 1.1.1.22
   H2O + 2 NAD + UDP-glucose -> 2 NADH + 3 H+ + UDPglucuronate  (cytosol)

3. D-xylose:NAD+ 1-oxidoreductase (rxn01041), EC 1.1.1.175, 1.1.1.121
   NAD + Xylose <-> NADH + H+ + D-Xylonolactone  (cytosol)

4. D-xylose:NADP+ 1-oxidoreductase (rxn01042), EC 1.1.1.179
   NADP + Xylose <-> NADPH + H+ + D-Xylonolactone  (cytosol)

5. D-Altronate hydro-lyase (rxn01122), EC 4.2.1.7
   D-Altronate -> H2O + 2-keto-3-deoxygluconate  (cytosol)

6. ATP:D-xylulose 5-phosphotransferase (rxn01199), EC 2.7.1.17
   ATP + D-Lyxulose -> ADP + D-Xylulose5-phosphate  (cytosol)

7. L-ribulose-5-phosphate 4-epimerase (rxn04082), EC 5.1.3.4
   L-ribulose-5-phosphate <-> D-Xylulose5-phosphate  (cytosol)

8. L-Arabitol:NAD+ 1-oxidoreductase (rxn01290), EC 1.1.1.21
   NADH + H+ + L-Arabinose -> NAD + L-Lyxitol  (cytosol)

9. L-Arabitol:NADP+ 1-oxidoreductase (rxn01291), EC 1.1.1.21
   NADPH + H+ + L-Arabinose -> NADP + L-Lyxitol  (cytosol)

10. L-Arabinose ketol-isomerase (rxn01292), EC 5.3.1.4
   L-Arabinose <-> L-Ribulose  (cytosol)

11. ATP:L-ribulose 5-phosphotransferase (rxn01763), EC 2.7.1.16
   ATP + L-Ribulose -> ADP + L-ribulose-5-phosphate  (cytosol)

12. L-ribulose-5-phosphate 3-epimerase (rxn02321), EC 5.1.3.22, 5.-.-.-
   L-ribulose-5-phosphate <-> L-Xylulose 5-phosphate  (cytosol)

13. D-Lyxose ketol-isomerase (rxn01386), EC 5.3.1.15
   D-Lyxulose <-> D-Lyxose  (cytosol)

14. ATP:L-xylulose 5-phosphotransferase (rxn01389), EC 2.7.1.53
   ATP + L-Lyxulose -> ADP + L-Xylulose 5-phosphate  (cytosol)

15. ATP:L-rhamnulose 1-phosphotransferase (rxn01390), EC 2.7.1.5
   ATP + L-Lyxulose <-> ADP + L-Xylulose 1-phosphate  (cytosol)

16. 5-Dehydro-4-deoxy-D-glucuronate ketol-isomerase (rxn03043), EC 5.3.1.17
   5-Dehydro-4-deoxy-D-glucuronate <-> 2,5-Diketo-3-deoxy-D-gluconate  (cytosol)

17. 2-Dehydro-3-deoxy-D-gluconate:NAD+ 5-oxidoreductase (rxn01124), EC 1.1.1.125, 1.1.1.127
   NADH + H+ + 2,5-Diketo-3-deoxy-D-gluconate -> NAD + 2-keto-3-deoxygluconate  (cytosol)

18. D-mannonate hydro-lyase (rxn03885), EC 4.2.1.8
   D-Mannonate -> H2O + 2-keto-3-deoxygluconate  (cytosol)

19. ATP:3-dehydro-L-gulonate 6-phosphotransferase (rxn04930), EC 2.7.1.53
   ATP + 3-Dehydro-L-gulonate -> ADP + 3-keto-L-gulonate-6-phosphate  (cytosol)

20. D-arabinitol:NADP+ oxidoreductase (rxn04941), EC 1.1.1.287
   NADPH + H+ + D-Lyxulose -> NADP + D-Lyxitol  (cytosol)

21. D-arabinitol:NADP+ oxidoreductase (rxn04942), EC 1.1.1.287
   NADP + D-Lyxitol <-> NADPH + H+ + D-Ribulose  (cytosol)

22. ATP:D-ribulose 5-phosphotransferase (rxn01114), EC 2.7.1.16, 2.7.1.47
   ATP + D-Ribulose -> ADP + D-Ribulose5-phosphate  (cytosol)

23. rxn05122, EC 3.2.1.67
   H2O + Digalacturonate -> 2 D-Galacturonate  (cytosol)

24. beta-D-Glucuronoside glucuronosohydrolase (rxn06005), EC 3.2.1.31
   H2O + Glucuronide -> Alcohol + Glucuronate  (cytosol)